LF_bin_15_pep (JianfengLiu1/Biohydrogen_GEMs_iMeta): Transport, extracellular
Organism: an organism or community that the file does not name
21 reactions and 15 genes.
The model file names no subsystems; reactions are grouped by the subsystem or pathway that their identifiers have in BiGG, VMH, KEGG or MetaCyc, so a group may be only a fragment of its pathway.

reaction | equation | compartment | EC | gene rule | PMID
ACALDt: Acetaldehyde reversible transport | Acetaldehyde [extracellular space] <-> Acetaldehyde [cytosol] | several | - | none (spontaneous) | -
ACtr: Acetate transporter | Acetate [extracellular space] -> Acetate [cytosol] | several | - | LF_bin_15_GM000642 | -
BZt: Benzoate transport (diffusion) | Benzoate [extracellular space] <-> Benzoate [cytosol] | several | - | none (spontaneous) | -
CO2t: CO2 transporter via diffusion | CO2 [extracellular space] <-> CO2 [cytosol] | several | - | none (spontaneous) | -
DCYTt2: Deoxycytidine transport in via proton symport | Deoxycytidine [extracellular space] + H+ [extracellular space] -> Deoxycytidine [cytosol] + H+ [cytosol] | several | - | - | -
DRIBabc: Deoxyribose transport via ABC system | ATP [cytosol] + Deoxyribose [extracellular space] + H2O [cytosol] -> ADP [cytosol] + Deoxyribose [cytosol] + H+ [cytosol] + Phosphate [cytosol] | several | - | LF_bin_15_GM001794 | -
FE2t: Iron  II  transport | Fe2+ [extracellular space] -> Fe2+ [cytosol] | several | - | LF_bin_15_GM000216 or LF_bin_15_GM000923 or LF_bin_15_GM002010 | -
GCALDt: Glycoaldehydye reversible transport | Glycolaldehyde [extracellular space] <-> Glycolaldehyde [cytosol] | several | - | - | -
GLYCLTt2r: Glycolate transport via proton symport, reversible | Glycolate [extracellular space] + H+ [extracellular space] -> Glycolate [cytosol] + H+ [cytosol] | several | - | LF_bin_15_GM000640 | -
GTHRDt2: Glutathione transport | Reduced glutathione [cytosol] -> Reduced glutathione [extracellular space] | several | - | - | -
GUAt: Guanine transport | Guanine [extracellular space] <-> Guanine [cytosol] | several | - | LF_bin_15_GM001802 | -
H2Ot: H2O transport via diffusion | H2O [extracellular space] <-> H2O [cytosol] | several | - | none (spontaneous) | -
Kt2r: Potassium reversible transport  via proton symport | H+ [extracellular space] + Potassium [extracellular space] -> H+ [cytosol] + Potassium [cytosol] | several | - | LF_bin_15_GM000586 or (LF_bin_15_GM000356 and LF_bin_15_GM000586) | -
L_LACt2r: L lactate reversible transport via proton symport | H+ [extracellular space] + L-Lactate [extracellular space] -> H+ [cytosol] + L-Lactate [cytosol] | several | - | LF_bin_15_GM000640 | -
NAt3_1: Sodium proton antiporter  HNA is 11 | H+ [extracellular space] + Sodium [cytosol] -> H+ [cytosol] + Sodium [extracellular space] | several | - | LF_bin_15_GM000841 or LF_bin_15_GM000842 or LF_bin_15_GM000843 or LF_bin_15_GM000844 or LF_bin_15_GM000845 | -
NMNTP: Nmntp | H+ [extracellular space] + NMN [extracellular space] -> H+ [cytosol] + NMN [cytosol] | several | - | - | -
PIt2r: Phosphate reversible transport via symport | H+ [extracellular space] + Phosphate [extracellular space] -> H+ [cytosol] + Phosphate [cytosol] | several | - | LF_bin_15_GM002007 | -
THYMt: Thymine reversible transport via facilated diffusion | Thymine [extracellular space] <-> Thymine [cytosol] | several | - | LF_bin_15_GM001802 | -
URAt: Uracil transport via facilated diffusion | Uracil [extracellular space] <-> Uracil [cytosol] | several | - | LF_bin_15_GM001802 | -
GLYVESSEC: Glycine secretion via secretory vesicle (ATP driven) | ATP [cytosol] + 3 Glycine [cytosol] + H2O [cytosol] -> ADP [cytosol] + 3 Glycine [extracellular space] + H+ [cytosol] + Phosphate [cytosol] | several | - | - | -
GLCt1: Glucose transport  uniport | D-Glucose [extracellular space] -> D-Glucose [cytosol] | several | - | - | -